Cardiolipin Biosynthesis CL(14:0/i-14:0/15:0/25:0) (PW204654)

Organism: Homo sapiens
Category: Metabolic

Description
Cardiolipin (CL) is an important component of the inner mitochondrial membrane where it constitutes about 20% of the total lipid composition. It is essential for the optimal function of numerous enzymes that are involved in mitochondrial energy metabolism (Wikipedia). Cardiolipin biosynthesis occurs mainly in the mitochondria, but there also exists an alternative synthesis route for CDP-diacylglycerol that takes place in the endoplasmic reticulum. This second route may supplement this pathway. All membrane-localized enzymes are coloured dark green in the image. First, dihydroxyacetone phosphate (or glycerone phosphate) from glycolysis is used by the cytosolic enzyme glycerol-3-phosphate dehydrogenase [NAD(+)] to synthesize sn-glycerol 3-phosphate. Second, the mitochondrial outer membrane enzyme glycerol-3-phosphate acyltransferase esterifies an acyl-group to the sn-1 position of sn-glycerol 3-phosphate to form 1-acyl-sn-glycerol 3-phosphate (lysophosphatidic acid or LPA). Third, the enzyme 1-acyl-sn-glycerol-3-phosphate acyltransferase converts LPA into phosphatidic acid (PA or 1,2-diacyl-sn-glycerol 3-phosphate) by esterifying an acyl-group to the sn-2 position of the glycerol backbone. PA is then transferred to the inner mitochondrial membrane to continue cardiolipin synthesis. Fourth, magnesium-dependent phosphatidate cytidylyltransferase catalyzes the conversion of PA into CDP-diacylglycerol. Fifth, CDP-diacylglycerol--glycerol-3-phosphate 3-phosphatidyltransferase synthesizes phosphatidylglycerophosphate (PGP). Sixth, phosphatidylglycerophosphatase and protein-tyrosine phosphatase dephosphorylates PGP to form phosphatidylglycerol (PG). Last, cardiolipin synthase catalyzes the synthesis of cardiolipin by transferring a phosphatidyl group from a second CDP-diacylglycerol to PG. It requires a divalent metal cation cofactor.

Reactions among these elements
1. Dihydroxyacetone phosphate + NADH => Glycerol 3-phosphate + NAD; catalyst: Glycerol-3-phosphate dehydrogenase [NAD(+)], cytoplasmic (GPD1)
2. Tetradecanoyl-CoA  + Glycerol 3-phosphate => Coenzyme A + LysoPA(14:0/0:0); catalyst: Glycerol-3-phosphate acyltransferase (GPAM), glycerol-3-phosphate acyltransferase

Proteins
Glycerol-3-phosphate dehydrogenase [NAD(+)], cytoplasmic (GPD1, P21695); 1-Acyl-sn-glycerol-3-phosphate acyltransferase epsilon (AGPAT5, Q9NUQ2); Phosphatidate cytidylyltransferase 2 (CDS2, O95674); CDP-diacylglycerol--glycerol-3-phosphate 3-phosphatidyltransferase, mitochondrial (PGS1, Q32NB8); Phosphatidylglycerophosphatase and protein-tyrosine phosphatase 1 (PTPMT1, Q8WUK0); Cardiolipin synthase (CRLS1, Q9UJA2); Glycerol-3-phosphate acyltransferase

Genes in the diagram
GPAM

Metabolites
CDP-DG(15:0/25:0); Coenzyme A; Cytidine monophosphate; Cytidine triphosphate; Dihydroxyacetone phosphate; Glycerol 3-phosphate; Hydrogen Ion; Isotetradecanoyl-CoA; LysoPA(14:0/0:0); NAD; NADH; PG(16:0/16:0); Phosphate; Pyrophosphate; Tetradecanoyl-CoA ; Water

References
PMID 16678169, PMID 21173190, PMID 22409430, PMID 16460752